1950931.0 (lanl/friendlyNets): mevalonate pathway III (archaea)
Organism: Clostridiales bacterium UBA738
3 reactions.
The model file names no subsystems; reactions are grouped by the subsystem or pathway that their identifiers have in BiGG, VMH, KEGG or MetaCyc, so a group may be only a fragment of its pathway.

- ATP + Mevalonic acid -> (3R)-5-hydroxy-3-methyl-3-(phosphonatooxy)pentanoate + ADP + H+ in the cytosol. rxn43975_c0 (EC 2.7.1.185), no gene assigned.
- ATP + (3R)-5-hydroxy-3-methyl-3-(phosphonatooxy)pentanoate -> (3R)-3-methyl-3,5-bis(phosphonatooxy)pentanoate + ADP + H+ in the cytosol. (R)-mevalonate 3-phosphate 5-hosphotransferase (EC 2.7.1.186), no gene assigned.
- H+ + (3R)-3-methyl-3,5-bis(phosphonatooxy)pentanoate -> Isopentenyl phosphate + Phosphate + CO2 in the cytosol. rxn41263_c0 (EC 4.1.1.110), no gene assigned.